EMBL GEMs Rhodopseudomonas palustris BisB18: Reactions with no subsystem
Organism: Rhodopseudomonas palustris BisB18
24 reactions and 14 genes.

reaction | equation | compartment | EC | gene rule | PMID
ALCD3: Alcohol dehydrogenase (propanol) | NAD+ + 1-Propanol <-> H+ + NADH + Propanal | cytosol | 1.1.1.202 | WP_011471627.1 | -
ASR2: Arsenate reductase (thioredoxin) | Arsenate + Reduced thioredoxin -> Arsenite + H2O + Oxidized thioredoxin | cytosol | 1.20.4.4 | WP_011474819.1 | -
ECOAH5_2: 3 hydroxyacyl CoA dehydratase  3 hydroxydodecanoyl CoA | (S)-3-Hydroxydodecanoyl-CoA <-> H2O + Trans Dodec 2 enoyl CoA | cytosol | - | WP_011471336.1 | -
FLDO: NAD(P)H-flavin oxidoreductase | Reduced FMN + NADP+ -> FMN + H+ + NADPH | cytosol | 1.5.1.39 | WP_011472935.1 | -
GRXR: Glutaredoxin reductase | Glutaredoxin (oxidized) + 2 Reduced glutathione -> Glutaredoxin (reduced) + Oxidized glutathione | cytosol | 1.8.4.2 | WP_041801317.1 or WP_041801553.1 | -
SCYSSL_1: SCYSSL | 2 Reduced glutathione + S-Sulfo-L-cysteine <-> L-Cysteine + Oxidized glutathione + H+ + Sulfite | cytosol | - | - | -
Growth: Biomass reaction | 0.000215957 10-Formyltetrahydrofolate + 0.497466 L-Alanine + 0.000215957 S-Adenosyl-L-methionine + 0.286451 L-Arginine + 0.233442 L-Asparagine + 0.233442 L-Aspartate + 52.4155 ATP + 0.00504062 Calcium + 0.00504062 Chloride + 0.000557809 CoA + 9.68419e-05 Co2+ + 0.129292 CTP + 0.000686609 Cu2+ + 0.0886878 L-Cysteine + 0.0253397 DATP + 0.0261638 DCTP + 0.0261638 DGTP + 0.0253397 DTTP + 0.000215957 FAD + 0.00650293 Fe2+ + 0.00756142 Fe3+ + 0.254849 L-Glutamine + 0.254849 L-Glutamate + 0.59329 Glycine + 0.208303 GTP + 47.0666 H2O + 0.0917461 L-Histidine + 0.281354 L-Isoleucine + 0.189029 Potassium + 0.436303 L-Leucine + 0.332324 L-Lysine + 0.148832 L-Methionine + 0.00840103 Magnesium + 0.000215957 5,10-Methylenetetrahydrofolate + 0.000669178 Mn2+ + 9.68419e-05 Menaquinol 8 + 0.00177318 NAD+ + 0.000432883 NADP+ + 0.179414 L-Phenylalanine + 0.214074 L-Proline + 0.000215957 Pyridoxal 5'-phosphate + 0.000215957 Riboflavin + 0.208977 L-Serine + 0.004201 Sulfate + 0.000215957 5,6,7,8-Tetrahydrofolate + 0.000215957 Thiamine diphosphate + 0.245675 L-Threonine + 0.0550478 L-Tryptophan + 0.133541 L-Tyrosine + 0.0968419 Undecaprenyl-diphospho-N-acetylmuramoyl-(N-acetylglucosamine)-L-ala-D-glu-meso-2,6-diaminopimeloyl-D-ala-D-ala + 0.139553 UTP + 0.409798 L-Valine + 0.000330231 Zinc -> 52.2462 ADP + 52.2462 H+ + 52.242 Phosphate + 0.749462 Diphosphate | cytosol | - | - | -
GTHPe_1: Glutathione peroxidase | Oxidized glutathione + 2 H2O <-> 2 Reduced glutathione + Hydrogen peroxide | extracellular space | - | WP_011474082.1 | -
HACD1_2: 3 hydroxyacyl CoA dehydrogenase  acetoacetyl CoA | Acetoacetyl-CoA + H+ + NADH <-> NAD+ + S 3 Hydroxybutyryl CoA | cytosol | - | WP_011475276.1 | -
ECOAH1_2: 3 hydroxyacyl CoA dehydratase  3 hydroxybutanoyl CoA | S 3 Hydroxybutyryl CoA <-> Crotonoyl-CoA + H2O | cytosol | - | WP_011471336.1 | -
HHDDI_1: 2-hydroxyhepta-2,4-diene-1,7-dioate isomerase | 2-Hydroxyhepta-2-4-dienedioate <-> 2-Oxohept-3-ene-1,7-dioate | cytosol | - | - | -
KAT2: 3-ketoacyl-CoA thiolase | 3-Oxohexanoyl-CoA + CoA -> Acetyl-CoA + Butanoyl-CoA | cytosol | 2.3.1.9 | WP_011472647.1 | -
HMGCOASi: Hydroxymethylglutaryl CoA synthase (ir) | Acetoacetyl-CoA + Acetyl-CoA + H2O -> CoA + H+ + Hydroxymethylglutaryl CoA | cytosol | 2.3.3.10 | - | -
POR_2: Pyruvate synthase | CoA + Pyruvate + Ferredoxin (oxidized form 4:2) <-> Acetyl-CoA + CO2 + H+ + Ferredoxin (reduced form 4:2) | cytosol | - | WP_041801351.1 | -
FRNDPR2r_1: Ferredoxin : nadp reductase | H+ + NADH + 2 NADP+ + Ferredoxin (reduced form 4:2) -> NAD+ + 2 NADPH + Ferredoxin (oxidized form 4:2) | cytosol | - | WP_011471481.1 | -
CPPPGOAN2_1: Oxygen Independent coproporphyrinogen-III oxidase | 2 S-Adenosyl-L-methionine + Coproporphyrinogen III + 2 NADPH + 2 Ferredoxin (oxidized form 4:2) -> 2 CO2 + 2 5'-Deoxyadenosine + 2 H+ + 2 L-Methionine + 2 NADP+ + Protoporphyrinogen IX + 2 Ferredoxin (reduced form 4:2) | cytosol | - | WP_011470806.1 | -
KAT3: 3-ketoacyl-CoA thiolase | 3-Oxooctanoyl-CoA + CoA -> Acetyl-CoA + Hexanoyl-CoA (n-C6:0CoA) | cytosol | 2.3.1.9 | WP_011472647.1 | -
KAT4: 3-ketoacyl-CoA thiolase | 3-Oxodecanoyl-CoA + CoA -> Acetyl-CoA + Octanoyl-CoA (n-C8:0CoA) | cytosol | 2.3.1.9 | WP_011472647.1 | -
KAT5: 3-ketoacyl-CoA thiolase | 3-Oxododecanoyl-CoA + CoA -> Acetyl-CoA + Decanoyl-CoA (n-C10:0CoA) | cytosol | 2.3.1.9 | WP_011472647.1 | -
KAT6: 3-ketoacyl-CoA thiolase | 3-Oxotetradecanoyl-CoA + CoA -> Acetyl-CoA + Dodecanoyl-CoA (n-C12:0CoA) | cytosol | 2.3.1.9 | WP_011472647.1 | -
KAT7: 3-ketoacyl-CoA thiolase | 3-Oxohexadecanoyl-CoA + CoA -> Acetyl-CoA + Tetradecanoyl-CoA (n-C14:0CoA) | cytosol | 2.3.1.9 | WP_011472647.1 | -
NCTPPRT: Nicotinate phosphoribosyltransferase | Nicotinate D-ribonucleotide + Diphosphate <-> H+ + Nicotinate + 5-Phospho-alpha-D-ribose 1-diphosphate | cytosol | - | - | -
PGK_1: Phosphoglycerate kinase | 3-Phospho-D-glyceroyl phosphate + ADP <-> 3-Phospho-D-glycerate + ATP | cytosol | - | WP_011475169.1 | -
PGM_1: Phosphoglycerate mutase | 3-Phospho-D-glycerate <-> D-Glycerate 2-phosphate | cytosol | 5.4.2.12 | WP_011472953.1 | -

Genes: WP_011471627.1, WP_011474819.1, WP_011470806.1, WP_011471336.1, WP_011472935.1, WP_011471481.1, WP_041801317.1, WP_041801553.1, WP_011474082.1, WP_011475276.1, WP_011472647.1, WP_011475169.1, WP_011472953.1, WP_041801351.1